Cardiolipin Biosynthesis CL(14:0/16:0/22:5(4Z,7Z,10Z,13Z,16Z)/20:5(5Z,8Z,11Z,14Z,17Z)) (SMP0199939, PW201632)

Organism: Homo sapiens
Category: Metabolic

Reactions among these elements
1. Dihydroxyacetone phosphate + NADH => Glycerol 3-phosphate + NAD; catalysed by Glycerol-3-phosphate dehydrogenase [NAD(+)], cytoplasmic (GPD1)
2. CDP-DG(14:0/16:0) + Glycerol 3-phosphate => PGP(14:0/16:0) + Cytidine monophosphate; catalysed by CDP-diacylglycerol--glycerol-3-phosphate 3-phosphatidyltransferase, mitochondrial
3. Tetradecanoyl-CoA  + Glycerol 3-phosphate => Coenzyme A + LysoPA(14:0/0:0); catalysed by Glycerol-3-phosphate acyltransferase (GPAM), glycerol-3-phosphate acyltransferase

Proteins
Glycerol-3-phosphate dehydrogenase [NAD(+)], cytoplasmic (GPD1, P21695); 1-Acyl-sn-glycerol-3-phosphate acyltransferase epsilon (AGPAT5, Q9NUQ2); Phosphatidate cytidylyltransferase 2 (CDS2, O95674); CDP-diacylglycerol--glycerol-3-phosphate 3-phosphatidyltransferase, mitochondrial (PGS1, Q32NB8); Phosphatidylglycerophosphatase and protein-tyrosine phosphatase 1 (PTPMT1, Q8WUK0); Cardiolipin synthase (CRLS1, Q9UJA2); Glycerol-3-phosphate acyltransferase

Genes in the diagram
GPAM

Metabolites
CDP-DG(14:0/16:0); Coenzyme A; Cytidine monophosphate; Cytidine triphosphate; Dihydroxyacetone phosphate; Glycerol 3-phosphate; Hydrogen Ion; LysoPA(14:0/0:0); NAD; NADH; PA(14:0/16:0); PG(16:0/16:0); PGP(14:0/16:0); Phosphate; Pyrophosphate; Tetradecanoyl-CoA ; Water

Summary
Cardiolipin (CL) is an important component of the inner mitochondrial membrane where it constitutes about 20% of the total lipid composition. It is essential for the optimal function of numerous enzymes that are involved in mitochondrial energy metabolism (Wikipedia). Cardiolipin biosynthesis occurs mainly in the mitochondria, but there also exists an alternative synthesis route for CDP-diacylglycerol that takes place in the endoplasmic reticulum. This second route may supplement this pathway. All membrane-localized enzymes are coloured dark green in the image. First, dihydroxyacetone phosphate (or glycerone phosphate) from glycolysis is used by the cytosolic enzyme glycerol-3-phosphate dehydrogenase [NAD(+)] to synthesize sn-glycerol 3-phosphate. Second, the mitochondrial outer membrane enzyme glycerol-3-phosphate acyltransferase esterifies an acyl-group to the sn-1 position of sn-glycerol 3-phosphate to form 1-acyl-sn-glycerol 3-phosphate (lysophosphatidic acid or LPA). Third, the enzyme 1-acyl-sn-glycerol-3-phosphate acyltransferase converts LPA into phosphatidic acid (PA or 1,2-diacyl-sn-glycerol 3-phosphate) by esterifying an acyl-group to the sn-2 position of the glycerol backbone. PA is then transferred to the inner mitochondrial membrane to continue cardiolipin synthesis. Fourth, magnesium-dependent phosphatidate cytidylyltransferase catalyzes the conversion of PA into CDP-diacylglycerol. Fifth, CDP-diacylglycerol--glycerol-3-phosphate 3-phosphatidyltransferase synthesizes phosphatidylglycerophosphate (PGP). Sixth, phosphatidylglycerophosphatase and protein-tyrosine phosphatase dephosphorylates PGP to form phosphatidylglycerol (PG). Last, cardiolipin synthase catalyzes the synthesis of cardiolipin by transferring a phosphatidyl group from a second CDP-diacylglycerol to PG. It requires a divalent metal cation cofactor.

References
PMID 16678169, PMID 21173190, PMID 22409430, PMID 18238778, PMID 16460752, PMID 24549054, PMID 7772607, PMID 14702039, PMID 17974005